Glycine and Serine Metabolism in an organism or community that the file does not name
Subsystem of E. coli iJR904 (bioasp/meneco-pp), a genome-scale metabolic model of an organism or community that the file does not name. It holds 14 reactions.
The model file names no subsystems; reactions are grouped by the subsystem or pathway that their identifiers have in BiGG, VMH, KEGG or MetaCyc, so a group may be only a fragment of its pathway.

1. D-serine dehydrogenase
   NADP+ + ser-D <-> H+ + NADPH + 2-Aminomalonate semialdehyde  (cytosol)

2. L-serine dehydrogenase, EC 1.1.1.276
   NADP+ + ser-L <-> H+ + NADPH + 2-Aminomalonate semialdehyde  (cytosol)

3. Glycerate kinase, EC 2.7.1.165, 2.7.1.31
   ATP C10H12N5O13P3 + (R)-Glycerate -> ADP C10H12N5O10P2 + H+ + D-Glycerate 2-phosphate  (cytosol)

4. N-methyltryptophan oxidase, EC 1.5.3.2
   N-Methyltryptophan + H2O + O2 -> trp-L + Hydrogen peroxide + Formaldehyde  (cytosol)

5. Phosphoglycerate dehydrogenase, EC 1.1.1.95
   3-Phospho-D-glycerate + NAD+ -> H+ + 3-Phosphohydroxypyruvate + NADH  (cytosol)

6. Phosphoserine transaminase, EC 2.6.1.52
   3-Phosphohydroxypyruvate + glu-L -> 2-Oxoglutarate + pser-L  (cytosol)

7. Phosphoserine phosphatase (L-serine), EC 3.1.3.3
   H2O + pser-L -> ser-L + Phosphate  (cytosol)

8. Glycine hydroxymethyltransferase, reversible, EC 2.1.2.1
   ser-L + 5,6,7,8-Tetrahydrofolate <-> 5,10-Methylenetetrahydrofolate + H2O + Glycine  (cytosol)

9. Glycine C-acetyltransferase, EC 2.3.1.29, 2.3.1.37
   Acetyl-CoA + Glycine <-> L-2-Amino-3-oxobutanoate + CoA  (cytosol)

10. L-serine deaminase, EC 4.3.1.15, 4.3.1.17, 4.3.1.19
   ser-L -> Pyruvate + Ammonium  (cytosol)

11. Phospho-L-serine phosphatase (periplasmic), EC 3.1.3.3
   H2O + pser-L -> Phosphate + ser-L  (periplasm)

12. Sarcosine oxidase, EC 1.5.3.1
   H2O + O2 + Sarcosine C3H7NO2 -> Hydrogen peroxide + Formaldehyde + Glycine  (cytosol)

13. D-serine deaminase, EC 4.3.1.18
   ser-D -> Pyruvate + Ammonium  (cytosol)

14. L-threonine dehydrogenase, EC 1.1.1.103
   NAD+ + thr-L -> L-2-Amino-3-oxobutanoate + H+ + NADH  (cytosol)